Organism: Homo sapiens
Category: Metabolite Pathway / Metabolic

Reactions:
1. NADH + Dihydroxyacetone phosphate + Hydrogen Ion => NAD + Glycerol 3-phosphate; catalysed by Glycerol-3-phosphate dehydrogenase [NAD(+)], cytoplasmic (GPD1)
2. Palmitoleyl-CoA + Glycerol 3-phosphate => Coenzyme A + LPA(16:1(9Z)/0:0); catalysed by Glycerol-3-phosphate acyltransferase 1, mitochondrial (GPAM)
3. Clupanodonoyl-CoA + LPA(16:1(9Z)/0:0) => Coenzyme A + PA(16:1(9Z)/22:5(7Z,10Z,13Z,16Z,19Z)); catalysed by 1-acyl-sn-glycerol-3-phosphate acyltransferase alpha (AGPAT1)
4. Water + PA(16:1(9Z)/22:5(7Z,10Z,13Z,16Z,19Z)) => DG(16:1(9Z)/22:5(7Z,10Z,13Z,16Z,19Z)/0:0) + Phosphate; catalysed by Phosphatidate phosphatase LPIN1 (LPIN1)
5. DG(16:1(9Z)/22:5(7Z,10Z,13Z,16Z,19Z)/0:0) + Docosadienoyl-CoA => Coenzyme A + TG(16:1(9Z)/22:5(7Z,10Z,13Z,16Z,19Z)/22:2(13Z,16Z)); catalysed by Diacylglycerol O-acyltransferase 1 (DGAT1)

Linked pathways:
Glycolysis via Dihydroxyacetone phosphate

Proteins:
Glycerol-3-phosphate acyltransferase 1, mitochondrial (GPAM, Q9HCL2); Glycerol-3-phosphate dehydrogenase [NAD(+)], cytoplasmic (GPD1, P21695); 1-acyl-sn-glycerol-3-phosphate acyltransferase alpha (AGPAT1, Q99943); Diacylglycerol O-acyltransferase 1 (DGAT1, O75907); Phosphatidate phosphatase LPIN1 (LPIN1, Q14693)

Metabolites:
Clupanodonoyl-CoA; Coenzyme A; DG(16:1(9Z)/22:5(7Z,10Z,13Z,16Z,19Z)/0:0); Dihydroxyacetone phosphate; Docosadienoyl-CoA; Glycerol 3-phosphate; Hydrogen Ion; LPA(16:1(9Z)/0:0); NAD; NADH; PA(16:1(9Z)/22:5(7Z,10Z,13Z,16Z,19Z)); Palmitoleyl-CoA; Phosphate; TG(16:1(9Z)/22:5(7Z,10Z,13Z,16Z,19Z)/22:2(13Z,16Z)); Water

Description:
A triglyceride (TG, triacylglycerol, TAG, or triacylglyceride) is an ester derived from glycerol and three fatty acids. Triglycerides are the main constituents of body fat in humans and other animals, as well as vegetable fat. They are also present in the blood to enable the bidirectional transference of adipose fat and blood glucose from the liver, and are a major component of human skin oils. (Wikipedia) De novo biosynthesis of triglycerides is also known as the phosphatidic acid pathway, and it is mainly associated with the liver and adipose tissue. All membrane-localized enzymes are coloured dark green in the image. First, dihydroxyacetone phosphate (or glycerone phosphate) from glycolysis is used by the cytosolic enzyme glycerol-3-phosphate dehydrogenase [NAD(+)] to synthesize sn-glycerol 3-phosphate. Second, the mitochondrial outer membrane enzyme glycerol-3-phosphate acyltransferase esterifies an acyl-group to the sn-1 position of sn-glycerol 3-phosphate to form 1-acyl-sn-glycerol 3-phosphate (lysophosphatidic acid or LPA). The next three steps are localized to the endoplasmic reticulum membrane. The enzyme 1-acyl-sn-glycerol-3-phosphate acyltransferase converts LPA into phosphatidic acid (1,2-diacyl-sn-glycerol 3-phosphate) by esterifying an acyl-group to the sn-2 position of the glycerol backbone. Next, magnesium-dependent phosphatidate phosphatase catalyzes the conversion of phosphatidic acid into diacylglycerol. Last, the enzyme diacylglycerol O-acyltransferase synthesizes triacylglycerol from diacylglycerol and a fatty acyl-CoA.

References:
PMID 18238778, PMID 21873652, PMID 16214399, PMID 8944226, PMID 24549054, PMID 7772607, PMID 14702039, PMID 17974005

Pathway: De Novo Triacylglycerol Biosynthesis TG(16:1(9Z)/22:5(7Z,10Z,13Z,16Z,19Z)/22:2(13Z,16Z)) (SMP0021637, PW022512)